Bacteroides sp. D2 (cgj-tang/MAMBO_MCMC_run): Cofactor and Prosthetic Group Biosynthesis
Organism: Bacteroides sp. D2
86 reactions and 80 genes.
The model file names no subsystems; reactions are grouped by the subsystem or pathway that their identifiers have in BiGG, VMH, KEGG or MetaCyc, so a group may be only a fragment of its pathway.

1. acyl-carrier protein synthase, EC 2.7.8.7
   apoprotein + Coenzyme A => acyl carrier protein + proton + adenosine 3',5'-bismonophosphate(4-)  (cytosol)

2. 8-amino-7-oxononanoate synthase (pimeloyl-ACP), EC 2.3.1.47
   L-alanine + proton + Pimeloyl-ACP <=> 8-Amino-7-oxononanoate + acyl carrier protein + carbon dioxide  (cytosol)
   Genes: 556259.3.peg.3476 or 556259.3.peg.4275

3. adenosylmethionine-8-amino-7-oxononanoate transaminase, EC 2.6.1.62
   8-Amino-7-oxononanoate + S-Adenosyl-L-methionine <=> S-Adenosyl-4-methylthio-2-oxobutanoate + 7,8-Diaminononanoate  (cytosol)
   Genes: 0000000.0.peg.3477

4. dethiobiotin synthase, EC 6.3.3.3
   ATP + carbon dioxide + 7,8-Diaminononanoate => ADP + Dethiobiotin + 3 proton + hydrogenphosphate  (cytosol)
   Genes: 0000000.0.peg.3473

5. Biotin synthase, EC 2.8.1.6
   S-Adenosyl-L-methionine + Dethiobiotin + Sulfur => Biotin + 5-Deoxyadenosine + proton + L-methionine  (cytosol)
   Genes: 0000000.0.peg.3477

6. 8-amino-7-oxononanoate synthase, EC 2.3.1.47
   L-alanine + proton + Pimeloyl-CoA <=> 8-Amino-7-oxononanoate + carbon dioxide + Coenzyme A  (cytosol)
   Genes: 0000000.0.peg.3476 or 0000000.0.peg.4275

7. 4-amino-4-deoxychorismate synthase, EC 2.6.1.85
   chorismate + L-glutamine => 4-amino-4-deoxychorismate + L-glutamate(1-)  (cytosol)
   Genes: 0000000.0.peg.4702 or 0000000.0.peg.5074 or 0000000.0.peg.5074

8. 4-aminobenzoate synthase, EC 4.1.3.38
   4-amino-4-deoxychorismate => 4-Aminobenzoate + proton + pyruvate  (cytosol)
   Genes: 0000000.0.peg.4703

9. dihydropteroate synthase, EC 2.5.1.15
   4-Aminobenzoate + 6-hydroxymethyl-dihydropterin pyrophosphate => Dihydropteroate + Diphosphate  (cytosol)
   Genes: 556259.3.peg.2615

10. dihydrofolate synthase, EC 6.3.2.12
   ATP + Dihydropteroate + L-glutamate(1-) => ADP + 7,8-Dihydrofolate + proton + hydrogenphosphate  (cytosol)
   Genes: 0000000.0.peg.3604

11. dihydrofolate reductase, EC 1.5.1.3
   7,8-Dihydrofolate + proton + Nicotinamide adenine dinucleotide phosphate - reduced <=> Nicotinamide adenine dinucleotide phosphate + 5,6,7,8-Tetrahydrofolate  (cytosol)
   Genes: 0000000.0.peg.139 or 0000000.0.peg.3774 or 0000000.0.peg.759

12. 1-deoxy-D-xylulose 5-phosphate synthase, EC 4.1.3.37
   Glyceraldehyde 3-phosphate + proton + pyruvate => carbon dioxide + 1-deoxy-D-xylulose 5-phosphate  (cytosol)
   Genes: 0000000.0.peg.1435 or 0000000.0.peg.3511

13. Pyridoxine 5-phosphate synthase, EC 2.6.99.2
   1-deoxy-D-xylulose 5-phosphate + Nicotinamide adenine dinucleotide + O-Phospho-4-hydroxy-L-threonine => carbon dioxide + 2 Water + proton + Nicotinamide adenine dinucleotide - reduced + Pyridoxine 5'-phosphate + hydrogenphosphate  (cytosol)
   Genes: 556259.3.peg.1592

14. pyridoxine 5-phosphate oxidase (anaerboic, EC 1.4.3.5
   Nicotinamide adenine dinucleotide + Pyridoxine 5'-phosphate => proton + Nicotinamide adenine dinucleotide - reduced + Pyridoxal 5'-phosphate  (cytosol)
   Genes: 556259.3.peg.3319

15. thiazole phosphate synthesis
   ATP + L-cysteine + 1-deoxy-D-xylulose 5-phosphate + L-tyrosine => 4-Hydroxy-benzyl alcohol + 4-Methyl-5-(2-phosphoethyl)-thiazole + L-alanine + AMP + carbon dioxide + Water + proton + Diphosphate  (cytosol)
   Genes: (0000000.0.peg.4456 and 0000000.0.peg.4475 and 0000000.0.peg.4477 and 0000000.0.peg.4479) or (0000000.0.peg.4474 and 0000000.0.peg.4475 and 0000000.0.peg.4477 and 0000000.0.peg.4479)

16. thiamine-phosphate diphosphorylase, EC 2.5.1.3
   2-Methyl-4-amino-5-hydroxymethylpyrimidine diphosphate + 4-Methyl-5-(2-phosphoethyl)-thiazole + proton => Diphosphate + Thiamin monophosphate  (cytosol)
   Genes: 0000000.0.peg.4473 or 0000000.0.peg.4478

17. thiamine-phosphate kinase, EC 2.7.4.16
   ATP + Thiamin monophosphate => ADP + Thiamine diphosphate  (cytosol)
   Genes: 0000000.0.peg.4805

18. Glutamyl-tRNA synthetase, EC 6.1.1.17
   ATP + L-glutamate(1-) + tRNA (Glu) => AMP + L-Glutamyl-tRNA(Glu) + Diphosphate  (cytosol)
   Genes: 0000000.0.peg.5122

19. glutamyl-tRNA reductase, EC 1.2.1.70
   L-Glutamyl-tRNA(Glu) + proton + Nicotinamide adenine dinucleotide phosphate - reduced => L-Glutamate 1-semialdehyde + Nicotinamide adenine dinucleotide phosphate + tRNA (Glu)  (cytosol)

20. glutamate-1-semialdehyde aminotransferase, EC 5.4.3.8
   L-Glutamate 1-semialdehyde <=> 5-Amino-4-oxopentanoate  (cytosol)

21. porphobilinogen synthase, EC 4.2.1.24
   2 5-Amino-4-oxopentanoate => 2 Water + proton + Porphobilinogen  (cytosol)

22. hydroxymethylbilane synthase, EC 4.3.1.8
   Water + 4 Porphobilinogen => Hydroxymethylbilane + 4 Ammonium  (cytosol)

23. uroporphyrinogen-III synthase, EC 4.2.1.75
   Hydroxymethylbilane => Water + Uroporphyrinogen III  (cytosol)

24. uroporphyrinogen methyltransferase, EC 2.1.1.107
   2 S-Adenosyl-L-methionine + Uroporphyrinogen III => 2 S-Adenosyl-L-homocysteine + dihydrosirohydrochlorin + proton  (cytosol)

25. sirohydrochlorin dehydrogenase (NAD), EC 1.3.1.76, 2.1.1.107
   dihydrosirohydrochlorin + Nicotinamide adenine dinucleotide => proton + Nicotinamide adenine dinucleotide - reduced + sirohydrochlorin  (cytosol)

26. O-Phospho-4-hydroxy-L-threonine:2-oxoglutarate aminotransferase, EC 2.6.1.52
   L-glutamate(1-) + 2-Oxo-3-hydroxy-4-phosphobutanoate <=> 2-Oxoglutarate + O-Phospho-4-hydroxy-L-threonine  (cytosol)
   Genes: 0000000.0.peg.177

27. 4-Hydroxy-L-threonine synthase, EC 4.2.3.1
   Water + O-Phospho-4-hydroxy-L-threonine => 4-Hydroxy-L-threonine + hydrogenphosphate  (cytosol)
   Genes: 0000000.0.peg.4112

28. adenosylcobyric acid synthase (glutamine-hydrolysing), EC 6.3.5.10
   Adenosyl cobyrinate diamide + 4 ATP + 4 L-glutamine + 4 Water => adenosyl-cobyric acid + 4 ADP + 4 L-glutamate(1-) + 4 proton + 4 hydrogenphosphate  (cytosol)
   Genes: 0000000.0.peg.3837

29. 4-amino-2-methyl-5-phosphomethylpyrimidine synthetase
   5-amino-1-(5-phospho-D-ribosyl)imidazole + Water + Nicotinamide adenine dinucleotide => 4-Amino-2-methyl-5-phosphomethylpyrimidine + 2 Formate + 3 proton + Nicotinamide adenine dinucleotide - reduced  (cytosol)
   Genes: 556259.3.peg.4476

30. phosphomethylpyrimidine kinase, EC 2.7.4.7
   4-Amino-2-methyl-5-phosphomethylpyrimidine + ATP => 2-Methyl-4-amino-5-hydroxymethylpyrimidine diphosphate + ADP  (cytosol)
   Genes: 0000000.0.peg.4732

31. 5-amino-6-(5-phosphoribosylamino)uracil reductase, EC 1.1.1.193
   5-Amino-6-(5-phosphoribosylamino)uracil + proton + Nicotinamide adenine dinucleotide phosphate - reduced => 5-Amino-6-(5-phosphoribitylamino)uracil + Nicotinamide adenine dinucleotide phosphate  (cytosol)
   Genes: 0000000.0.peg.2551

32. pyrimidine phosphatase, EC 3.1.3.-
   5-Amino-6-(5-phosphoribitylamino)uracil + Water => 4-(1-D-Ribitylamino)-5-aminouracil + hydrogenphosphate  (cytosol)

33. riboflavin synthase, EC 2.5.1.9
   4-(1-D-Ribitylamino)-5-aminouracil + 3,4-dihydroxy-2-butanone 4-phosphate => 6,7-Dimethyl-8-(1-D-ribityl)lumazine + 2 Water + hydrogenphosphate  (cytosol)
   Genes: 0000000.0.peg.1255

34. riboflavin synthase, EC 2.5.1.9
   2 6,7-Dimethyl-8-(1-D-ribityl)lumazine => 4-(1-D-Ribitylamino)-5-aminouracil + Riboflavin  (cytosol)
   Genes: 0000000.0.peg.3620

35. riboflavin kinase, EC 2.7.1.26
   ATP + Riboflavin => ADP + FMN + proton  (cytosol)
   Genes: 0000000.0.peg.4920

36. FMN adenylyltransferase, EC 2.7.7.2
   ATP + FMN + proton => Flavin adenine dinucleotide oxidized + Diphosphate  (cytosol)
   Genes: 0000000.0.peg.4920

37. FMN reductase, EC 1.5.1.29
   FMN + proton + Nicotinamide adenine dinucleotide phosphate - reduced => Reduced FMN + Nicotinamide adenine dinucleotide phosphate  (cytosol)
   Genes: 0000000.0.peg.3900

38. aspartate 1-decarboxylase, EC 4.1.1.15
   L-aspartate(1-) + proton => beta-alanine + carbon dioxide  (cytosol)
   Genes: 0000000.0.peg.1233

39. pantothenate synthase, EC 6.3.2.1
   beta-alanine + ATP + (R)-Pantoate => AMP + proton + (R)-Pantothenate + Diphosphate  (cytosol)
   Genes: 0000000.0.peg.1234

40. pantothenate kinase, EC 2.7.1.33
   ATP + (R)-Pantothenate => D-4'-Phosphopantothenate + ADP + proton  (cytosol)
   Genes: 0000000.0.peg.1157

41. L-aspartate oxidase, EC 1.4.3.16
   L-aspartate(1-) + Fumarate => proton + Iminoaspartate + Succinate  (cytosol)

42. quinolinate synthase, EC 4.1.99.-
   Dihydroxyacetone phosphate + Iminoaspartate => 2 Water + hydrogenphosphate + quinolinate(2-)  (cytosol)
   Genes: 0000000.0.peg.1941

43. nicotinate-nucleotide diphosphorylase (carboxylating), EC 2.4.2.19
   2 proton + 5-Phospho-alpha-D-ribose 1-diphosphate + quinolinate(2-) => carbon dioxide + Nicotinate D-ribonucleotide + Diphosphate  (cytosol)
   Genes: 0000000.0.peg.3331

44. Nicotinate-nucleotide dimethylbenzimidazole phosphoribosyltransferase, EC 2.4.2.21
   5,6-Dimethylbenzimidazole + Nicotinate D-ribonucleotide => N1-(5-Phospho-alpha-D-ribosyl)-5,6-dimethylbenzimidazole + proton + Nicotinate  (cytosol)
   Genes: 0000000.0.peg.3832

45. alpha-ribazole 5-phosphate phosphatase, EC 3.1.3.-
   N1-(5-Phospho-alpha-D-ribosyl)-5,6-dimethylbenzimidazole + Water => hydrogenphosphate + N1-(alpha-D-ribosyl)-5,6-dimethylbenzimidazole  (cytosol)
   Genes: 0000000.0.peg.3834

46. Adenosylcobalamin 5-phosphate synthase, EC 3.1.3.73
   Adenosine-GDP-cobinamide + N1-(alpha-D-ribosyl)-5,6-dimethylbenzimidazole => Adenosylcobalamin + GMP + proton  (cytosol)
   Genes: 0000000.0.peg.3833

47. cob(I)alamin adenosyltransferase, EC 2.5.1.17
   ATP + Cob(I)alamin + proton <=> Adenosylcobalamin + triphosphate(5-)  (cytosol)
   Genes: 0000000.0.peg.3838 or 0000000.0.peg.5098

48. Cobinamide adenyltransferase, EC 2.5.1.17
   ATP + Cobinamide + proton <=> Adenosyl cobinamide + triphosphate(5-)  (cytosol)
   Genes: 0000000.0.peg.3838 or 0000000.0.peg.5098

49. Adenosyl cobinamide kinase, EC 2.7.1.156
   Adenosyl cobinamide + ATP => Adenosyl cobinamide phosphate + ADP + proton  (cytosol)
   Genes: 0000000.0.peg.3831

50. Adenosyl cobinamide phosphate guanyltransferase, EC 2.7.1.156
   Adenosyl cobinamide phosphate + GTP + proton => Adenosine-GDP-cobinamide + Diphosphate  (cytosol)
   Genes: 0000000.0.peg.3831

51. L-aspartate oxidase, EC 1.4.3.16
   L-aspartate(1-) + O2 => Hydrogen peroxide + proton + Iminoaspartate  (cytosol)
   Genes: 0000000.0.peg.1899

52. precorrin-2 C20-methyltransferase, EC 2.1.1.130
   S-Adenosyl-L-methionine + cobalt-precorrin 2 => S-Adenosyl-L-homocysteine + cobalt-precorrin 3 + proton  (cytosol)
   Genes: 0000000.0.peg.3844

53. precorrin-3B C17-methyltransferase, EC 2.1.1.131
   S-Adenosyl-L-methionine + cobalt-precorrin 3 => S-Adenosyl-L-homocysteine + cobalt-precorrin 4  (cytosol)
   Genes: 0000000.0.peg.3841

54. precorrin-6A reductase, EC 1.3.1.54
   cobalt-precorrin 6 + proton + Nicotinamide adenine dinucleotide phosphate - reduced => cobalt-dihydro-precorrin 6 + Nicotinamide adenine dinucleotide phosphate  (cytosol)
   Genes: 0000000.0.peg.3847

55. 3,4-Dihydroxy-2-butanone-4-phosphate synthase, EC 4.1.99.12
   D-ribulose 5-phosphate(2-) => 3,4-dihydroxy-2-butanone 4-phosphate + Formate + proton  (cytosol)
   Genes: 0000000.0.peg.4128

56. dephospho-CoA kinase, EC 2.7.1.24
   ATP + Dephospho-CoA => ADP + Coenzyme A + proton  (cytosol)
   Genes: 0000000.0.peg.970

57. Erythrose 4-phosphate dehydrogenase, EC 1.2.1.72
   D-Erythrose 4-phosphate + Water + Nicotinamide adenine dinucleotide <=> 4-Phospho-D-erythronate + 2 proton + Nicotinamide adenine dinucleotide - reduced  (cytosol)
   Genes: 0000000.0.peg.1245

58. Erythronate 4-phosphate (4per) dehydrogenase, EC 1.1.1.290
   4-Phospho-D-erythronate + Nicotinamide adenine dinucleotide <=> proton + Nicotinamide adenine dinucleotide - reduced + 2-Oxo-3-hydroxy-4-phosphobutanoate  (cytosol)
   Genes: 0000000.0.peg.2914

59. GTP cyclohydrolase I, EC 3.5.4.16
   GTP + Water => 7,8-dihydroneopterin 3'-triphosphate(4-) + Formate + proton  (cytosol)
   Genes: 0000000.0.peg.1579 or 0000000.0.peg.4252

60. GTP diphosphokinase, EC 2.7.6.5
   ATP + GTP => AMP + Guanosine 3-diphosphate 5-triphosphate + proton  (cytosol)
   Genes: 0000000.0.peg.1495 or 0000000.0.peg.4516

61. hydroxymethylpyrimidine kinase (ATP), EC 2.7.1.49
   4-Amino-5-hydroxymethyl-2-methylpyrimidine + ATP => 4-Amino-2-methyl-5-phosphomethylpyrimidine + ADP + proton  (cytosol)
   Genes: 0000000.0.peg.4732

62. 6-hydroxymethyl-dihydropterin pyrophosphokinase, EC 2.7.6.3
   6-hydroxymethyl dihydropterin + ATP => 6-hydroxymethyl-dihydropterin pyrophosphate + AMP + proton  (cytosol)
   Genes: 556259.3.peg.1874 or 556259.3.peg.4592

63. isochorismate synthase, EC 5.4.99.6
   chorismate <=> Isochorismate  (cytosol)
   Genes: 0000000.0.peg.846 or 0000000.0.peg.846

64. Malonyl-CoA methyltransferase BioC, EC 2.1.1.197
   S-Adenosyl-L-methionine + Malonyl-CoA => S-Adenosyl-L-homocysteine + Malonyl-CoA methyl ester  (cytosol)

65. 2-C-methyl-D-erythritol 4-phosphate cytidylyltransferase, EC 2.7.7.60
   2-C-methyl-D-erythritol 4-phosphate + CTP + proton => 4-(cytidine 5-diphospho)-2-C-methyl-D-erythritol + Diphosphate  (cytosol)
   Genes: 0000000.0.peg.1587

66. 4-(cytidine 5-diphospho)-2-C-methyl-D-erythritol kinase, EC 2.7.1.148
   4-(cytidine 5-diphospho)-2-C-methyl-D-erythritol + ATP => 2-phospho-4-(cytidine 5-diphospho)-2-C-methyl-D-erythritol + ADP + proton  (cytosol)
   Genes: 0000000.0.peg.4379

67. 2-C-methyl-D-erythritol 2,4-cyclodiphosphate synthase, EC 4.6.1.12
   2-phospho-4-(cytidine 5-diphospho)-2-C-methyl-D-erythritol => 2-C-methyl-D-erythritol 2,4-cyclodiphosphate + CMP  (cytosol)
   Genes: 0000000.0.peg.1622

68. 2C-methyl-D-erythritol 2,4 cyclodiphosphate dehydratase, EC 1.17.7.1
   2-C-methyl-D-erythritol 2,4-cyclodiphosphate + Nicotinamide adenine dinucleotide - reduced => 1-hydroxy-2-methyl-2-(E)-butenyl 4-diphosphate + Water + Nicotinamide adenine dinucleotide  (cytosol)
   Genes: 0000000.0.peg.4905

69. 1-hydroxy-2-methyl-2-(E)-butenyl 4-diphosphate reductase (dmpp), EC 1.17.1.2
   1-hydroxy-2-methyl-2-(E)-butenyl 4-diphosphate + proton + Nicotinamide adenine dinucleotide - reduced => Dimethylallyl diphosphate + Water + Nicotinamide adenine dinucleotide  (cytosol)
   Genes: 0000000.0.peg.3794

70. dimethylallyltranstransferase, EC 2.5.1.1
   Dimethylallyl diphosphate + Isopentenyl diphosphate => Geranyl diphosphate + Diphosphate  (cytosol)
   Genes: 0000000.0.peg.1818 or 0000000.0.peg.3791

71. geranyltranstransferase, EC 2.5.1.10
   Geranyl diphosphate + Isopentenyl diphosphate => Farnesyl diphosphate + Diphosphate  (cytosol)
   Genes: 0000000.0.peg.1818 or 0000000.0.peg.3791

72. Undecaprenyl diphosphate synthase, EC 2.5.1.31
   Farnesyl diphosphate + 8 Isopentenyl diphosphate => 8 Diphosphate + Undecaprenyl diphosphate  (cytosol)

73. isopentenyl-diphosphate D-isomerase, EC 5.3.3.2
   Isopentenyl diphosphate <=> Dimethylallyl diphosphate  (cytosol)
   Genes: 0000000.0.peg.1519

74. 1-hydroxy-2-methyl-2-(E)-butenyl 4-diphosphate reductase (ipdp), EC 1.17.1.2
   1-hydroxy-2-methyl-2-(E)-butenyl 4-diphosphate + proton + Nicotinamide adenine dinucleotide - reduced => Water + Isopentenyl diphosphate + Nicotinamide adenine dinucleotide  (cytosol)
   Genes: 0000000.0.peg.3794

75. 3-methyl-2-oxobutanoate hydroxymethyltransferase, EC 2.1.2.11
   3-methyl-2-oxobutanoate + Water + 5,10-Methylenetetrahydrofolate => 2-Dehydropantoate + 5,6,7,8-Tetrahydrofolate  (cytosol)
   Genes: 0000000.0.peg.4514

76. NAD kinase, EC 2.7.1.23
   ATP + Nicotinamide adenine dinucleotide => ADP + proton + Nicotinamide adenine dinucleotide phosphate  (cytosol)
   Genes: 0000000.0.peg.1593

77. NAD synthase (nh3), EC 6.3.1.5
   ATP + Deamino-NAD+ + Ammonium => AMP + proton + Nicotinamide adenine dinucleotide + Diphosphate  (cytosol)
   Genes: 0000000.0.peg.655

78. phosphopantothenoylcysteine decarboxylase, EC 4.1.1.36
   N-((R)-4-Phosphopantothenoyl)-L-cysteine + proton => carbon dioxide + Pantetheine 4'-phosphate  (cytosol)
   Genes: 0000000.0.peg.3565

79. guanosine-3,5-bis(diphosphate) 3-diphosphatase, EC 3.1.7.2
   Water + Guanosine 3,5-bis(diphosphate) => GDP + Diphosphate  (cytosol)
   Genes: 0000000.0.peg.1495

80. pyridoxamine kinase, EC 4.2.3.12
   ATP + Pyridoxamine => ADP + proton + Pyridoxamine 5'-phosphate  (cytosol)
   Genes: 0000000.0.peg.1072

81. pyridoxal kinase, EC 1.4.3.6
   ATP + Pyridoxal => ADP + proton + Pyridoxal 5'-phosphate  (cytosol)
   Genes: 0000000.0.peg.1072

82. pyridoxine kinase, EC 3.4.2.1
   ATP + Pyridoxine => ADP + proton + Pyridoxine 5'-phosphate  (cytosol)
   Genes: 0000000.0.peg.1072

83. O-succinylbenzoate-CoA synthase, EC 4.2.1.-
   2-Succinyl-6-hydroxy-2,4-cyclohexadiene-1-carboxylate => Water + o-Succinylbenzoate  (cytosol)
   Genes: 0000000.0.peg.843

84. o-succinylbenzoate-CoA ligase, EC 6.2.1.26
   ATP + Coenzyme A + o-Succinylbenzoate => AMP + Diphosphate + O-Succinylbenzoyl-CoA  (cytosol)
   Genes: 0000000.0.peg.842

85. naphthoate synthase, EC 4.1.3.36
   O-Succinylbenzoyl-CoA => Coenzyme A + 1,4-Dihydroxy-2-naphthoate  (cytosol)
   Genes: 0000000.0.peg.844

86. 1,4-dihydroxy-2-naphthoate octaprenyltransferase, EC 2.5.1.74
   1,4-Dihydroxy-2-naphthoate + proton + all-trans-Octaprenyl diphosphate => 2-Demethylmenaquinol 8 + carbon dioxide + Diphosphate  (cytosol)
   Genes: 0000000.0.peg.3678